One subsystem of AGORA2 Clostridium bolteae 90A5, a genome-scale metabolic model of Clostridium bolteae 90A5, version 2.01: 3 reactions and 3 genes.

reaction | equation | compartment | EC | gene rule | PMID
2-Isopentenyl-diphosphate:ATP delta2-isopentenyltransferase | ATP + Dimethylallyl diphosphate + H+ <=> Isopentenyladenosine-5-triphosphate + Diphosphate | cytosol | - | HMPREF1095_RS28495 or WP_002569376.1 | -
O-Acetyl-L-serine acetate-lyase (adding N6-substituted adenine) | O-Acetyl-L-serine + trans-Zeatin <=> Acetate + H+ + Lupinate | cytosol | - | WP_002564673.1 | -
2-Isopentenyl-diphosphate:ADP delta2-isopentenyltransferase | ADP + Dimethylallyl diphosphate + H+ <=> Isopnetenyladenosine-5-diphosphate + Diphosphate | cytosol | - | WP_002569376.1 or HMPREF1095_RS28495 | -

Subsystem: Zeatin biosynthesis